Ubiquinone and other terpenoid-quinone biosynthesis - Lactiplantibacillus plantarum WCFS1
KEGG pathway lpl00130
Organism: Lactiplantibacillus plantarum WCFS1 (Prokaryotes > Bacteria > Bacilli > Lactiplantibacillus)
Projected from a reference pathway through KEGG orthologs, so not all of it need apply to this organism.
Class: Metabolism > Metabolism of cofactors and vitamins

Reactions
- 2-Methoxy-6-all-trans-polyprenyl-1,4-benzoquinol => 5-Methoxy-2-methyl-3-(all-trans-polyprenyl)benzene-1,4-diol. S-Adenosyl-L-methionine + 2-Methoxy-6-all-trans-polyprenyl-1,4-benzoquinol <=> S-Adenosyl-L-homocysteine + 5-Methoxy-2-methyl-3-(all-trans-polyprenyl)benzene-1,4-diol (R09737, EC 2.1.1.201). Catalysed by demethylmenaquinone methyltransferase / 2-methoxy-6-polyprenyl-1,4-benzoquinol methylase: ubiE (lp_3431).
- 1,4-Dihydroxy-2-naphthoate + all-trans-Polyprenyl diphosphate => Demethylmenaquinol. all-trans-Polyprenyl diphosphate + 1,4-Dihydroxy-2-naphthoate <=> Demethylmenaquinol + Diphosphate + CO2 (R10757, EC 2.5.1.74). Catalysed by 1,4-dihydroxy-2-naphthoate polyprenyltransferase: lp_1715, lp_1135, lp_1546.
- Demethylmenaquinol => Menaquinol. Demethylmenaquinol + S-Adenosyl-L-methionine <=> Menaquinol + S-Adenosyl-L-homocysteine (R09736, EC 2.1.1.163). Catalysed by demethylmenaquinone methyltransferase / 2-methoxy-6-polyprenyl-1,4-benzoquinol methylase: ubiE.
- Phylloquinone => Phylloquinol. Phylloquinone + NADH + H+ <=> Phylloquinol + NAD+ (R03816, EC 1.6.5.2). Catalysed by NAD(P)H dehydrogenase (quinone): lp_3236.
- Menaquinone => Menaquinol. Menaquinone + H+ + NADH <=> Menaquinol + NAD+ (R02964, EC 1.6.5.2). Catalysed by NAD(P)H dehydrogenase (quinone): lp_3236.
- 2-Polyprenyl-6-methoxy-1,4-benzoquinone + S-Adenosyl-L-methionine <=> 2-Polyprenyl-3-methyl-6-methoxy-1,4-benzoquinone + S-Adenosyl-L-homocysteine (R08774). Catalysed by demethylmenaquinone methyltransferase / 2-methoxy-6-polyprenyl-1,4-benzoquinol methylase: ubiE.
